Parageobacillus_toebii_MAG_01_testmultiplegenomes (TheMEMOLab/SalmonMicrobialGenomeAtlas_SMGA): Starch and sucrose metabolism
Organism: Parageobacillus toebii
3 reactions and 3 genes.
The model file names no subsystems; reactions are grouped by the subsystem or pathway that their identifiers have in BiGG, VMH, KEGG or MetaCyc, so a group may be only a fragment of its pathway.

1. maltose glucohydrolase, EC 3.2.1.20
   H2O + Maltose → 2 D-Glucose  (cytosol)
   Genes: Parageobacillus_toebii_MAG_01__testmultiplegenomes.RAST.CDS.716

2. alpha alpha Trehalose 6 phosphate phosphoglucohydrolase, EC 3.2.1.122, 3.2.1.93
   H2O + Alpha,alpha'-Trehalose 6-phosphate ⇌ D-Glucose + D-Glucose 6-phosphate  (cytosol)
   Genes: Parageobacillus_toebii_MAG_01__testmultiplegenomes.RAST.CDS.2265

3. ATP alpha D glucose 1 phosphate adenylyltransferase, EC 2.7.7.27
   ATP + D-Glucose 1-phosphate → Diphosphate + ADPglucose  (cytosol)
   Genes: Parageobacillus_toebii_MAG_01__testmultiplegenomes.RAST.CDS.1689